One subsystem of S36_minglc_871_04-11-2021 (andreas-wagner-uzh/community-assembly-2022), a genome-scale metabolic model of an organism or community that the file does not name: 8 reactions.
The model file names no subsystems; reactions are grouped by the subsystem or pathway that their identifiers have in BiGG, VMH, KEGG or MetaCyc, so a group may be only a fragment of its pathway.

1. rxn02893
   NADH + CO2 + H+ + 5-Acetamidopentanoate ⇌ H2O + NAD + 2-Oxo-6-acetamidocaproate  (cytosol)

2. L-Lysine:oxygen 2-oxidoreductase (decarboxylating)
   O2 + L-Lysine → H2O + CO2 + 5-Aminopentanamide  (cytosol)

3. 5-Acetamidopentanoate amidohydrolase
   H2O + 5-Acetamidopentanoate ⇌ Acetate + 5-Aminopentanoate  (cytosol)

4. L-Lysine:oxygen oxidoreductase(deaminating)
   H2O + O2 + L-Lysine → NH3 + H2O2 + 2-Oxo-6-aminocaproate  (cytosol)

5. 6-Amino-2-oxohexanoate cyclation
   2-Oxo-6-aminocaproate ⇌ H2O + delta1-Piperideine-2-carboxylate  (cytosol)

6. 2,5-Diaminohexanoate:NADP+ oxidoreductase (deaminating)
   H2O + NADP + 2,5-Diaminohexanoate ⇌ NADPH + NH3 + H+ + 2-Amino-5-oxohexanoate  (cytosol)

7. N6-(L-1,3-Dicarboxypropyl)-L-lysine:NAD+ oxidoreductase
   H2O + NAD + Saccharopine ⇌ NADH + L-Glutamate + H+ + Allysine  (cytosol)

8. Acetyl-phosphate:L-lysine N6-acetyltransferase
   L-Lysine + actp → Phosphate + N6-Acetyl-L-lysine  (cytosol)

Subsystem: Lysine degradation